Glucosinolate biosynthesis in Bacillus licheniformis (strain DSM 13 / ATCC 14580)
Subsystem of Path2Models BMID000000142307, a genome-scale metabolic model of Bacillus licheniformis (strain DSM 13 / ATCC 14580). It holds 3 reactions and 4 genes.
The model assigns no subsystems; reactions are grouped by the KEGG pathway of their KEGG reaction, so a group may be only a fragment of its pathway. Arrows are two-way because the pipeline did not curate directions.

1. L-Valine:2-oxoglutarate aminotransferase, EC 2.6.1.42, 2.6.1.6
   3-methyl-2-oxobutanoate + L-glutamate ⇌ L-valine zwitterion + 2-oxoglutarate  (intracellular)
   Genes: BLi02962 or BLi04084 or BLi02585 or BLi04237

2. L-Isoleucine:2-oxoglutarate aminotransferase, EC 2.6.1.42, 2.6.1.67
   2-oxoglutarate + L-isoleucine zwitterion ⇌ (S)-3-methyl-2-oxovalerate + L-glutamate  (intracellular)
   Genes: BLi02962 or BLi04084 or BLi02585

3. L-Leucine:2-oxoglutarate aminotransferase, EC 2.6.1.42, 2.6.1.6, 2.6.1.67
   4-methyl-2-oxopentanoate + L-glutamate ⇌ L-leucine zwitterion + 2-oxoglutarate  (intracellular)
   Genes: BLi02962 or BLi04084 or BLi02585